One subsystem of GCF_000154205.1_ASM15420v1_genomic (zimmmermann-kogadeeva-group/GEMsembler), a genome-scale metabolic model of an organism or community that the file does not name: 4 reactions and 4 genes.

1. UDP-2,3-bis(3-hydroxytetradecanoyl)glucosamine:2,3-bis-(3-hydroxytetradecanoyl)-alpha-D-glucosaminyl-1-phosphate 2,3-bis(3-hydroxytetradecanoyl)-glucosaminyltransferase, EC 2.4.1.182
   UDP-2,3-bis(3-hydroxytetradecanoyl)glucosamine + Lipid X <-> UDP + Lipid A disaccharide  (cytosol)
   Genes: NZ_DS362220.1_277636_276512

2. ATP:2,3,2',3'-tetrakis(3-hydroxytetradecanoyl)-D-glucosaminyl-beta-D-1,6-glucosaminyl-alpha-phosphate 4-O'-phosphotransferase, EC 2.7.1.130
   ATP + Lipid A disaccharide -> H+ + ADP + Lipid IV(A)  (cytosol)
   Genes: NZ_DS362245.1_132422_133525

3. (R)-3-Hydroxytetradecanoly-[acyl-carrier-protein]:UDP-N-acetyl-glucosamine 3-O-(3-hydroxytetradecanoyl)transferase, EC 2.3.1.129
   UDP-N-acetylglucosamine + HMA -> UDP-3-O-(beta-hydroxymyristoyl)-N-acetylglucosamine + ACP  (cytosol)
   Genes: NZ_DS362220.1_85546_86304

4. UDP-3-O-[(3R)-3-hydroxymyristoyl]-N-acetylglucosamine amidohydrolase, EC 3.5.1.108
   H2O + UDP-3-O-(beta-hydroxymyristoyl)-N-acetylglucosamine <-> Acetate + UDP-3-O-(beta-hydroxymyristoyl)-D-glucosamine  (cytosol)
   Genes: NZ_DS362220.1_84026_85408

Subsystem: lipid IVA biosynthesis (P. putida)